Tetrahydrobiopterin metabolism in Bacillus subtilis subsp subtilis str BAB 1
Subsystem of AGORA2 Bacillus subtilis subsp subtilis str BAB 1, a genome-scale metabolic model of Bacillus subtilis subsp subtilis str BAB 1, version 2.01. It holds 3 reactions and 6 genes.

1. 6, 7-Dihydropteridine Reductase (DHPR), EC 1.5.1.34
   6,7-dihydrobiopterin + H+ + NADH => NAD+ + 5,6,7,8-tetrahydrobiopterin  (cytosol)
   Genes: I653_RS04060 or I653_RS10115 or I653_RS02985 or I653_RS02870
   MetaNetX MNXR97436

2. GTP Cyclohydrolase I (GTPCI), EC 3.5.4.16
   GTP + H2O => 7,8-dihydroneopterin 3-triphosphate(4-) + Formate + H+  (cytosol)
   Genes: I653_RS10810 or I653_RS01840
   Rhea 17476; KEGG R00424; MetaNetX MNXR100453

3. NADPH:6, 7-Dihydropteridine Oxidoreductase Ec:1.5.1.34 (r0398)
   6,7-dihydrobiopterin + H+ + NADPH => NADP+ + 5,6,7,8-tetrahydrobiopterin  (cytosol)
   Genes: I653_RS04060 or I653_RS10115 or I653_RS02985 or I653_RS02870
   MetaNetX MNXR105334

Genes: I653_RS04060, I653_RS10115, I653_RS02985, I653_RS02870, I653_RS10810, I653_RS01840